Vitamins and Cofactor Biosynthesis in an organism or community that the file does not name
Subsystem of NT5038 (franciscozorrilla/melanie_screen_GEMs), a genome-scale metabolic model of an organism or community that the file does not name. It holds 3 reactions and 2 genes.
The model file names no subsystems; reactions are grouped by the subsystem or pathway that their identifiers have in BiGG, VMH, KEGG or MetaCyc, so a group may be only a fragment of its pathway.

reaction | equation | compartment | EC | gene rule | PMID
ACPS: Acyl Carrier Protein Synthase | CoA + H2O → 2 H+ + Pantetheine 4'-phosphate + Adenosine 3',5'-bisphosphate | cytosol | 3.6.1.- | NZ_LR793266_1_1900 | -
MTHFR: 5,10-methylenetetrahydrofolate reductase (FADH2) | FADH2 + H+ + 5,10-Methylenetetrahydrofolate → 5-Methyltetrahydrofolate + FAD | cytosol | 1.7.99.5 | - | -
PPNCL: Phosphopantothenate-cysteine ligase | D-4'-Phosphopantothenate + CTP + L-Cysteine → N-((R)-4-Phosphopantothenoyl)-L-cysteine + CDP + H+ + Phosphate | cytosol | 6.3.2.5 | NZ_LR793266_1_1068 | -